Histidine metabolism in Paenibacillus durus
Subsystem of KBase model GCF_000756615.1, a genome-scale metabolic model of Paenibacillus durus. It holds 15 reactions and 20 genes.
The model file names no subsystems; reactions are grouped by the subsystem or pathway that their identifiers have in BiGG, VMH, KEGG or MetaCyc, so a group may be only a fragment of its pathway.

reaction | equation | compartment | EC | gene rule | PMID
rxn02320_c0: 5-Amino-2-oxopentanoate:2-oxoglutarate aminotransferase | 2-Oxoglutarate + L-histidinol-phosphate <-> L-Glutamate + imidazole acetol-phosphate | cytosol | 2.6.1.9 | PDUR_RS10925 and PDUR_RS14280 and PDUR_RS16760 | -
rxn00375_c0: N-Formyl-L-glutamate amidohydrolase | H2O + N-Formyl-L-glutamate <-> L-Glutamate + Formate | cytosol | 3.5.1.68 | PDUR_RS24045 | -
rxn00789_c0: 1-(5-phospho-D-ribosyl)-ATP:diphosphate phospho-alpha-D-ribosyl-transferase | ATP + PRPP -> PPi + H+ + Phosphoribosyl-ATP | cytosol | 2.4.2.17 | PDUR_RS00765 or PDUR_RS00760 | -
rxn02834_c0: Phosphoribosyl-ATP pyrophosphohydrolase | H2O + Phosphoribosyl-ATP -> PPi + 2 H+ + Phosphoribosyl-AMP | cytosol | 3.6.1.31 | PDUR_RS00800 | -
rxn02835_c0: 1-(5-phospho-D-ribosyl)-AMP 1,6-hydrolase | H2O + Phosphoribosyl-AMP <-> phosphoribosylformiminoaicar-phosphate | cytosol | 3.5.4.19 | PDUR_RS00800 | -
rxn03175_c0: N-(5'-Phospho-D-ribosylformimino)-5-amino-1- (5''-phospho-D-ribosyl)-4-imidazolecarboxamide ketol-isomerase | H+ + phosphoribosylformiminoaicar-phosphate <-> phosphoribulosylformimino-AICAR-phosphate | cytosol | 5.3.1.16 | PDUR_RS00785 | -
rxn03135_c0: Imidazole-glycerol-3-phosphate synthase | L-Glutamine + phosphoribulosylformimino-AICAR-phosphate -> L-Glutamate + 2 H+ + D-erythro-imidazol-glycerol-phosphate + AICAR | cytosol | 2.4.2.-, 4.1.3.-, 4.3.2.10 | PDUR_RS00780 and PDUR_RS00795 | -
rxn02473_c0: D-erythro-1-(Imidazol-4-yl)glycerol 3-phosphate hydro-lyase | D-erythro-imidazol-glycerol-phosphate -> H2O + imidazole acetol-phosphate | cytosol | 4.2.1.19 | PDUR_RS00775 | -
rxn02160_c0: L-Histidinol-phosphate phosphohydrolase | H2O + L-histidinol-phosphate -> Phosphate + L-Histidinol | cytosol | 3.1.3.15 | PDUR_RS00805 | -
rxn02159_c0: L-Histidinol:NAD+ oxidoreductase | NAD + L-Histidinol <-> NADH + H+ + L-Histidinal | cytosol | 1.1.1.23 | PDUR_RS00770 | -
rxn00863_c0: L-Histidinal:NAD+ oxidoreductase | H2O + NAD + L-Histidinal -> NADH + 2 H+ + L-Histidine | cytosol | 1.1.1.23 | PDUR_RS00770 | -
rxn00867_c0: L-histidine ammonia-lyase (urocanate-forming) | L-Histidine -> NH3 + Urocanate | cytosol | 4.3.1.3 | PDUR_RS07925 and PDUR_RS14275 | -
rxn02085_c0: 4,5-Dihydro-4-oxo-5-imidazolepropanoate hydro-lyase | H+ + 4-Imidazolone-5-propanoate <-> H2O + Urocanate | cytosol | 4.2.1.49 | PDUR_RS07915 and PDUR_RS14270 | -
rxn01642_c0: 4-imidazolone-5-propanoate amidohydrolase | H2O + H+ + 4-Imidazolone-5-propanoate -> N-Formimino-L-glutamate | cytosol | 3.5.2.7 | PDUR_RS14265 | -
rxn02853_c0: Imidazole acetaldehyde:NAD+ oxidoreductase | H2O + NAD + Imidazole acetaldehyde -> NADH + 2 H+ + 4-Imidazoleacetate | cytosol | 1.2.1.3 | PDUR_RS21990 and PDUR_RS01765 | -

Genes: PDUR_RS10925, PDUR_RS14280, PDUR_RS16760, PDUR_RS07925, PDUR_RS14275, PDUR_RS00765, PDUR_RS00760, PDUR_RS00805, PDUR_RS00770, PDUR_RS24045, PDUR_RS00800, PDUR_RS00785, PDUR_RS14265, PDUR_RS00780, PDUR_RS00795, PDUR_RS21990, PDUR_RS01765, PDUR_RS07915, PDUR_RS14270, PDUR_RS00775